Phenylalanine metabolism in Klebsiella pneumoniae 540 1460
Subsystem of AGORA2 Klebsiella pneumoniae 540 1460, a genome-scale metabolic model of Klebsiella pneumoniae 540 1460, version 2.01. It holds 29 reactions and 57 genes.
Reactions are grouped by the subsystem they have in other AGORA2 strains.

1. 3-hydroxycinnamate hydroxylase (3HCINNMH), EC 1.14.13.-
   3-hydroxycinnamic acid + proton + Nicotinamide adenine dinucleotide - reduced + O2 → 2,3-dihydroxicinnamic acid + Water + Nicotinamide adenine dinucleotide  (cytoplasm)
   Genes: J053_RS05305

2. 2,3-dihydroxycinnamate 1,2-dioxygenase (DHCINDO), EC 1.13.11.16
   2,3-dihydroxicinnamic acid + O2 → proton + 2-hydroxy-6-ketononatrienedioate  (cytoplasm)
   Genes: J053_RS05310

3. 2-hydroxy-6-ketononotrienedioate hydrolase (HKNTDH), EC 3.7.1.14
   Water + 2-hydroxy-6-ketononatrienedioate → Fumarate + proton + 2-Oxopent-4-enoate  (cytoplasm)
   Genes: J053_RS05315 or J053_RS02105

4. 2-oxopent-4-enoate hydratase (OP4ENH), EC 4.2.1.80
   Water + 2-Oxopent-4-enoate → 4-Hydroxy-2-oxopentanoate  (cytoplasm)
   Genes: WP_002908598.1 or J053_RS05320

5. 4-hydroxy-2-oxopentanoate aldolase (HOPNTAL), EC 4.1.3.39
   4-Hydroxy-2-oxopentanoate → Acetaldehyde + Pyruvate  (cytoplasm)
   Genes: J053_RS05330 or WP_004151836.1 or J053_RS05330 or WP_004151836.1

6. 3-(3-hydroxy-phenyl)propionate hydroxylase (3HPPPNH), EC 1.14.13.-
   3-(3-hydroxy-phenyl)propionate + proton + Nicotinamide adenine dinucleotide - reduced + O2 → 3-(2,3-Dihydroxyphenyl)propanoate + Water + Nicotinamide adenine dinucleotide  (cytoplasm)
   Genes: J053_RS05305

7. 2,3-dihydroxypheylpropionate 1,2-dioxygenase (HPPPNDO), EC 1.13.11.16
   3-(2,3-Dihydroxyphenyl)propanoate + O2 → proton + 2-Hydroxy-6-oxonona-2,4-diene-1,9-dioate  (cytoplasm)
   Genes: J053_RS05310

8. 2-hydroxy-6-ketonona-2,4-dienedioic acid hydrolase (HKNDDH), EC 3.7.1.-
   Water + 2-Hydroxy-6-oxonona-2,4-diene-1,9-dioate → proton + 2-Oxopent-4-enoate + Succinate  (cytoplasm)
   Genes: J053_RS05315 or J053_RS02105

9. L-Arogenate hydro-lyase (AROH), EC 4.2.1.51
   L-Arogenate + proton → Carbon dioxide + Water + L-phenylalanine  (cytoplasm)
   Genes: 1304923.3.3501_14.peg

10. Phenylalanine Transaminase (PHETA1), EC 2.6.1.1, 2.6.1.42, 2.6.1.5, 2.6.1.57, 2.6.1.58, 2.6.1.9
   2-Oxoglutarate + L-phenylalanine ⇌ L-glutamate + keto-phenylpyruvate  (cytoplasm)
   Genes: 1304923.3.2016_21.peg or 1304923.3.2260_21.peg or 1304923.3.2264_16.peg or 1304923.3.3478_21.peg or 1304923.3.4101_21.peg or 1304923.3.4102_21.peg or 1304923.3.4241_16.peg or 1304923.3.4705_20.peg or 1304923.3.4809_21.peg or 1304923.3.4827_21.peg or 1304923.3.725_21.peg

11. L-arogenate aminotransferase (LAGAT)
   L-Arogenate + 2-Oxoglutarate ⇌ L-glutamate + Prephenate  (cytoplasm)
   Genes: WP_004174227.1 or J053_RS14280

12. L-arogenate:2-oxoglutarate aminotransferase (LARGNAT), EC 2.6.1.57
   L-Arogenate + Oxaloacetate ⇌ L-aspartate + Prephenate  (cytoplasm)
   Genes: 1304923.3.2016_21.peg or 1304923.3.2260_21.peg or 1304923.3.2264_16.peg or 1304923.3.3478_21.peg or 1304923.3.4101_21.peg or 1304923.3.4102_21.peg or 1304923.3.4241_16.peg or 1304923.3.4705_20.peg or 1304923.3.4809_21.peg or 1304923.3.4827_21.peg or 1304923.3.725_21.peg

13. prephenate dehydratase (PPNDH), EC 4.2.1.51
   proton + Prephenate → Carbon dioxide + Water + keto-phenylpyruvate  (cytoplasm)
   Genes: 1304923.3.3501_14.peg or 1304923.3.5272_10_13.peg

14. Phenylpyruvate:Oxygen Oxidoreductase (Hydroxylating, Decarboxylating) (PPOR), EC 1.13.11.27
   O2 + keto-phenylpyruvate → 2-Hydroxyphenylacetate + Carbon dioxide  (cytoplasm)
   Genes: WP_004151843.1 or J053_RS05265 or WP_004151843.1 or J053_RS05265

15. L-Phenylalanine Carboxy-Lyase (PHYCBOXL), EC 4.1.1.28, 4.1.1.53
   proton + L-phenylalanine → Carbon dioxide + 2-phenylethanamine  (cytoplasm)
   Genes: WP_004151857.1 or J053_RS11805

16. L-Phenylalanine ammonia-lyase (PhAL)
   L-phenylalanine ⇌ trans-Cinnamate + Ammonium  (cytoplasm)
   Genes: J053_RS24305 or WP_002895420.1

17. 3-deoxy-D-arabino-heptulosonate 7-phosphate synthetase (DDPA), EC 4.1.2.15
   D-Erythrose 4-phosphate + Water + Phosphoenolpyruvate → 2-Dehydro-3-deoxy-D-arabino-heptonate 7-phosphate + hydrogenphosphate  (cytoplasm)
   Genes: unknown genes and (J053_RS12585 or J053_RS05080 or J053_RS00785)

18. 3-dehydroquinate synthase (DHQS), EC 4.2.3.4
   2-Dehydro-3-deoxy-D-arabino-heptonate 7-phosphate → 3-Dehydroquinate + hydrogenphosphate  (cytoplasm)
   Genes: J053_RS03945 or WP_002920264.1

19. 3-dehydroquinate dehydratase, irreversible (DHQTi), EC 4.2.1.10
   3-Dehydroquinate → 3-Dehydroshikimate + Water  (cytoplasm)
   Genes: J053_RS00445 or J053_RS17445 or WP_002918732.1

20. shikimate dehydrogenase (SHK3Dr), EC 1.1.1.25
   3-Dehydroshikimate + proton + Nicotinamide adenine dinucleotide phosphate - reduced ⇌ Nicotinamide adenine dinucleotide phosphate + Shikimate  (cytoplasm)
   Genes: J053_RS02820 or J053_RS19450 or J053_RS05275 or J053_RS00455 or WP_002884583.1 or WP_002908801.1 or WP_002891619.1 or J053_RS05710 or WP_002919126.1 or WP_002888460.1

21. shikimate kinase (SHKK), EC 2.7.1.71
   ATP + Shikimate → ADP + proton + Shikimate 5-phosphate  (cytoplasm)
   Genes: 1304923.3.4635_1.peg or 1304923.3.4920_3.peg

22. 3-phosphoshikimate 1-carboxyvinyltransferase (PSCVT), EC 2.5.1.19
   Phosphoenolpyruvate + Shikimate 5-phosphate ⇌ 5-O-(1-Carboxyvinyl)-3-phosphoshikimate + hydrogenphosphate  (cytoplasm)
   Genes: 1304923.3.4984_6.peg

23. chorismate synthase (CHORS), EC 4.2.3.5
   5-O-(1-Carboxyvinyl)-3-phosphoshikimate → chorismate + hydrogenphosphate  (cytoplasm)
   Genes: 1304923.3.1665_9.peg

24. chorismate mutase (CHORM), EC 5.4.99.5
   chorismate → Prephenate  (cytoplasm)
   Genes: 1304923.3.5270_10_23.peg or 1304923.3.5272_10_13.peg

25. Quinate:NAD+ 5-oxidoreductase (QUI5OR)
   Nicotinamide adenine dinucleotide + Quinate ⇌ 3-Dehydroquinate + proton + Nicotinamide adenine dinucleotide - reduced  (cytoplasm)
   Genes: WP_002907558.1

26. Melilotate 3-monooxygenase (MELTOX), EC 1.14.13.4
   proton + Melilotate + Nicotinamide adenine dinucleotide - reduced + O2 → 3-(2,3-Dihydroxyphenyl)propanoate + Water + Nicotinamide adenine dinucleotide  (cytoplasm)
   Genes: J053_RS05305

27. Quinate:pyrroloquinoline-quinone 5-oxidoreductase (QUIDH), EC 1.1.99.25
   Pyrroloquinoline-quinone + Quinate → 3-Dehydroquinate + Reduced pyrroloquinoline-quinone  (cytoplasm)
   Genes: J053_RS23255

28. Phenylacetaldehyde:NAD+ Oxidoreductase Phenylalanine Metabolism Styrene Degradation (r0545), EC 1.2.1.5
   Water + Nicotinamide adenine dinucleotide + phenylacetaldehyde → 2 proton + Nicotinamide adenine dinucleotide - reduced + phenylacetate  (cytoplasm)
   Genes: J053_RS15705 or WP_004151587.1

29. Phenylacetate Coenzyme A Ligase (PACCOAL), EC 6.2.1.30
   ATP + Coenzyme A + phenylacetate → AMP + phenylacetyl-CoA(4-) + Diphosphate  (cytoplasm)
   Genes: J053_RS15630